Reactions with no subsystem in [Firmicutes] bacterium CAG:345 (metagenomic species pangenome msp_0955) (part 1 of 2)
Subsystem of Gut microbiome atlas model msp_0955, a genome-scale metabolic model of [Firmicutes] bacterium CAG:345 (metagenomic species pangenome msp_0955). It holds 352 reactions.

reaction | equation | compartment | EC | gene rule | PMID
rxn00106: Triphosphate phosphohydrolase | Phosphate + PPi -> H2O + Triphosphate | cytosol | 3.6.1.25, 3.6.1.1 | - | -
rxn10052: adenylate kinase (Inorganic triphosphate) | AMP + H+ + Triphosphate <-> ADP + PPi | cytosol | 2.7.4.3 | - | -
rxn00137: Adenosine 3',5'-bisphosphate 3'(2')-phosphohydrolase | H2O + Adenosine 3-5-bisphosphate -> Phosphate + AMP + H+ | cytosol | 3.1.3.7 | - | -
rxn00273: Acetyl-CoA:glycine C-acetyltransferase | CoA + 2-Amino-acetoacetate -> Acetyl-CoA + Glycine | cytosol | 2.3.1.29 | - | -
rxn01133: Acetyl-CoA:maltose O-acetyltransferase | Acetyl-CoA + Maltose -> CoA + Acetyl-maltose | cytosol | 2.3.1.79 | - | -
rxn02199: Acetyl-CoA:chloramphenicol O3-acetyltransferase | Acetyl-CoA + Chloramphenicol -> CoA + Chloramphenicol 3-acetate | cytosol | 2.3.1.28 | - | -
rxn06190: Acyl-CoA:beta-D-galactoside 6-acetyltransferase | Acetyl-CoA + beta-D-Galactoside -> CoA + 6-Acetyl-beta-D-galactoside | cytosol | 2.3.1.18 | - | -
rxn08607: D-glucose O-acetyltransferase | Acetyl-CoA + D-Glucose -> CoA + 6-Acetyl-D-glucose | cytosol | 2.3.1.79 | - | -
rxn12676: Enoyl-CoA hydratase/aldolase | H2O + 4-Coumaroyl-CoA <-> Acetyl-CoA + p-Hydroxybenzaldehyde | cytosol | - | - | -
rxn13207: 4-hydroxybenzoyl-CoA formation | H2O + NAD + CoA + 4-Coumaroyl-CoA <-> NADH + Acetyl-CoA + H+ + 4-hydroxybenoyl-CoA | cytosol | - | - | -
Biomass_Bacteria | 54.613 H2O + 59.98 ATP + 0.001787 NAD + 4.5e-05 NADH + 0.000335 NADPH + 0.000112 NADP + 0.000168 CoA + 0.01128 NH3 + 0.000223 FAD + 0.000223 Pyridoxal phosphate + 0.000223 S-Adenosyl-L-methionine + 0.000279 Acetyl-CoA + 0.2557 L-Glutamate + 0.000223 Heme + 0.003008 Mn2+ + 0.5953 Glycine + 0.003008 Zn2+ + 0.4991 L-Alanine + 0.2091 GTP + 0.3334 L-Lysine + 0.2342 L-Aspartate + 0.000223 GSH + 0.00376 Sulfate + 0.2874 L-Arginine + 0.1298 CTP + 0.2557 L-Glutamine + 0.2097 L-Serine + 0.000223 TPP + 0.003008 Cu2+ + 0.1493 L-Methionine + 0.1401 UTP + 0.004512 Ca2+ + 0.05523 L-Tryptophan + 0.18 L-Phenylalanine + 0.134 L-Tyrosine + 3.1e-05 Malonyl-CoA + 9.8e-05 Succinyl-CoA + 0.08899 L-Cysteine + 0.000223 Tetrahydrofolate + 0.004512 Cl- + 0.4378 L-Leucine + 0.02481 dATP + 0.03327 Putrescine + 0.0921 L-Histidine + 0.000223 5-10-Methylenetetrahydrofolate + 0.2148 L-Proline + 0.2342 L-Asparagine + 0.003008 Co2+ + 0.4119 L-Valine + 0.2465 L-Threonine + 0.000223 10-Formyltetrahydrofolate + 0.000223 Chorismate + 0.000223 Riboflavin + 0.02561 dGTP + 0.007519 Mg + 0.006744 Spermidine + 0.2823 L-Isoleucine + 0.000223 5-Methyltetrahydrofolate + 0.02561 dCTP + 0.02481 TTP + 0.000223 Siroheme + 5.5e-05 Bactoprenyl diphosphate + 0.006767 Fe2+ + 0.006767 fe3 + 0.001345 two linked disacharide tripeptide murein units (uncrosslinked, middle of chain) + 0.000605 two disacharide linked murein units, tripeptide crosslinked tetrapeptide (A2pm->D-ala) (middle of chain) + 0.005381 two linked disacharide tetrapeptide murein units (uncrosslinked, middle of chain) + 0.005448 two disacharide linked murein units, tetrapeptide corsslinked tetrapeptide (A2pm->D-ala) (middle of chain) + 0.000673 three disacharide linked murein units (tetrapeptide crosslinked tetrapeptide (A2pm->D-ala) & tetrapeptide corsslinked tetrapeptide (A2pm->D-ala)) (middle of chain) -> 59.81 ADP + 58.8062 Phosphate + 0.7498 PPi + 59.81 H+ + Biomass | cytosol | - | - | -
rxn13208: 4-hydroxybenzoate formation | H2O + 4-hydroxybenoyl-CoA <-> CoA + H+ + 4-Hydroxybenzoate | cytosol | - | - | -
rxn12239: 4-hydroxy-benzyl-alcohol dehydrogenase | NAD + 4-Hydroxy-benzylalcohol <-> NADH + H+ + p-Hydroxybenzaldehyde | cytosol | - | - | -
rxn00600: Succinyl-CoA:glycine C-succinyl-transferase(decarboxylating) | Glycine + Succinyl-CoA <-> CoA + 2-Amino-3-oxoadipate | cytosol | 2.3.1.37 | - | -
rxn01627: Succinyl-CoA:glycine C-succinyl-transferase(decarboxylating) | H+ + 2-Amino-3-oxoadipate -> CO2 + 5-Aminolevulinate | cytosol | 2.3.1.37 | - | -
rxn03094: Glycodeoxycholate amidohydrolase | H2O + Glycodeoxycholate <-> Glycine + Deoxycholate | cytosol | 3.5.1.24 | - | -
rxn09499: glycine-cleavage complex (lipoamide), mitochondrial | Glycine + H+ + Lipoamide <-> CO2 + S-aminomethyldihydrolipoamide | cytosol | 1.4.4.2 | - | -
rxn03095: Taurodeoxycholate amidohydrolase | H2O + Taurodeoxycholate <-> Taurine + Deoxycholate | cytosol | 3.5.1.24 | - | -
rxn00547: ATP:D-fructose 6-phosphotransferase | ATP + D-Fructose -> ADP + D-fructose-6-phosphate | cytosol | 2.7.1.1, 2.7.1.4 | - | -
rxn00551: Pyrophosphate:D-fructose-6-phosphate 1-phosphotransferase | PPi + D-fructose-6-phosphate -> Phosphate + H+ + D-fructose-1,6-bisphosphate | cytosol | 2.7.1.90 | - | -
rxn00554: CTP:D-fructose-6-phosphate 1-phosphotransferase | CTP + D-fructose-6-phosphate -> CDP + D-fructose-1,6-bisphosphate | cytosol | 2.7.1.11 | - | -
rxn00411: CTP:pyruvate O2-phosphotransferase | Phosphoenolpyruvate + CDP -> Pyruvate + CTP | cytosol | 2.7.1.40 | - | -
rxn00950: Cystathionine L-homocysteine-lyase (deaminating) | H2O + Cystathionine <-> NH3 + Pyruvate + Homocysteine | cytosol | 4.4.1.8 | - | -
rxn02185: 2-Acetolactate pyruvate-lyase (carboxylating) | TPP + ALCTT <-> Pyruvate + 2-Hydroxyethyl-ThPP | cytosol | 2.2.1.6 | - | -
rxn05938 | CoA + Pyruvate + Oxidizedferredoxin -> CO2 + Acetyl-CoA + H+ + Reducedferredoxin | cytosol | 1.2.7.1 | - | -
rxn05939: 2-oxoglutarate synthase (rev) | CO2 + H+ + Succinyl-CoA + Reducedferredoxin <-> CoA + 2-Oxoglutarate + Oxidizedferredoxin | cytosol | 1.2.7.3 | - | -
rxn02339: 4-Hydroxy-L-glutamate:2-oxoglutarate aminotransferase | 2-Oxoglutarate + 4-Hydroxy-L-glutamate <-> L-Glutamate + 4-Hydroxy-2-oxoglutarate | cytosol | 2.6.1.23, 2.6.1.1 | - | -
rxn02236: Aromatic-amino-acid:2-oxoglutarate aminotransferase | L-Glutamate + Aromatic oxo acid -> 2-Oxoglutarate + 3 H+ + Aromatic amino acid | cytosol | 2.6.1.57 | - | -
rxn11732 | NADH + 2-Oxoglutarate + H+ -> NAD + 2-Hydroxyglutarate | cytosol | 1.1.1.95 | - | -
rxn05759: Reduced ferredoxin:H+ oxidoreductase | 2 Oxidizedferredoxin + H2 -> 2 H+ + 2 Reducedferredoxin | cytosol | 1.12.7.2 | - | -
rxn05940: 2-oxobutanoate:ferredoxin 2-oxidoreductase (CoA-propionylating) | CoA + 2-Oxobutyrate + Oxidizedferredoxin <-> CO2 + H+ + Propionyl-CoA + Reducedferredoxin | cytosol | 1.2.7.1, 1.2.7.2 | - | -
rxn10951: PDH2 | CoA + Pyruvate + FMN + H+ -> CO2 + Acetyl-CoA + FMNH2 | cytosol | 1.2.7.1 | - | -
rxn11007: TMDSf | 5-10-Methylenetetrahydrofolate + dUMP + FMNH2 <-> FMN + Tetrahydrofolate + dTMP | cytosol | 2.1.1.45 | - | -
rxn13147: Hypothetical enzyme | H2O + Pyruvate + Glyceraldehyde3-phosphate -> Phosphate + CO2 + 1-Deoxy-D-xylulose | cytosol | - | - | -
rxn10816: thiazole synthesis from xylulose | L-Tyrosine + L-Cysteine + 1-Deoxy-D-xylulose -> H2O + CO2 + NH3 + Pyruvate + 2 H+ + 4-Methyl-5--2-hydroxyethyl-thiazole + 4-Hydroxy-benzylalcohol | cytosol | - | - | -
rxn90004 | Pyruvate + dCTP <-> Phosphoenolpyruvate + dCDP | cytosol | 2.7.1.40 | - | -
rxn00460: UTP:pyruvate O2-phosphotransferase | UDP + Phosphoenolpyruvate -> Pyruvate + UTP | cytosol | 2.7.1.40 | - | -
rxn90005 | Pyruvate + TTP <-> Phosphoenolpyruvate + dTDP | cytosol | 2.7.1.40 | - | -
rxn00517: ITP:pyruvate O2-phosphotransferase | Phosphoenolpyruvate + IDP -> Pyruvate + ITP | cytosol | 2.7.1.40 | - | -
rxn00557: ITP:D-fructose-6-phosphate 1-phosphotransferase | ITP + D-fructose-6-phosphate -> IDP + D-fructose-1,6-bisphosphate | cytosol | 2.7.1.11 | - | -
rxn08067: adentylate kinase (ITP) | AMP + ITP <-> ADP + IDP | cytosol | 2.7.4.3 | - | -
rxn01348: ITP:Sedoheptulose 7-phosphate 1-phosphotransferase | ITP + Sedoheptulose7-phosphate -> IDP + Sedoheptulose 1,7-bisphosphate | cytosol | 2.7.1.11 | - | -
rxn00556: UTP:D-fructose-6-phosphate 1-phosphotransferase | UTP + D-fructose-6-phosphate -> UDP + D-fructose-1,6-bisphosphate | cytosol | 2.7.1.11 | - | -
rxn01347: UTP:Sedoheptulose 7-phosphate 1-phosphotransferase | UTP + Sedoheptulose7-phosphate -> UDP + Sedoheptulose 1,7-bisphosphate | cytosol | 2.7.1.11 | - | -
rxn09486: UDP-N-acetylglucosamine diphosphorylase | UTP + N-Acetyl-D-glucosamine1-phosphate <-> PPi + UDP-N-acetyl-D-galactosamine | cytosol | 2.7.7.23 | - | -
rxn09340: UDP-N-acetyl-D-galactosamine pyrophosphohydrolase (periplasm) | H2O + UDP-N-acetyl-D-galactosamine -> UMP + N-Acetyl-D-galactosamine 1-phosphate | cytosol | 3.6.1.45 | - | -
rxn03902: UDPMurAc(oyl-L-Ala-D-gamma-Glu-L-Lys-D-Ala-D-Ala):undecaprenyl- | Undecaprenylphosphate + UDP-N-acetylmuramoyl-L-alanyl-D-glutamyl-L-lysyl-D-alanyl-D-alanine <-> UMP + N-acetylmuramoyl-L-alanyl-D-glutamyl-L-lysyl-D-alanyl-D-alanine-diphosphoundecaprenol | cytosol | 2.7.8.13 | - | -
rxn03405: UDP-N-acetylglucosamine-N-acetylmuramyl-(pentapeptide)pyrophosphoryl-undecaprenol N-acetylglucosamine transferase | UDP-N-acetylglucosamine + N-acetylmuramoyl-L-alanyl-D-glutamyl-L-lysyl-D-alanyl-D-alanine-diphosphoundecaprenol <-> UDP + Undecaprenyl-diphospho-N-acetylmuramoyl-(N-acetylglucosamine)-L-alanyl-D-glutamyl-L-lysyl-D-alanyl-D-alanine | cytosol | 2.4.1.227 | - | -
rxn03406: Undecaprenyl-diphospho-N-acetylmuramoyl-(N-acetylglucosamine)- | ATP + NH3 + Undecaprenyl-diphospho-N-acetylmuramoyl-(N-acetylglucosamine)-L-alanyl-D-glutamyl-L-lysyl-D-alanyl-D-alanine -> ADP + Phosphate + H+ + Undecaprenyl-diphospho-N-acetylmuramoyl-(N-acetylglucosamine)-L-alanyl-D-glutaminyl-L-lysyl-D-alanyl-D-alanine | cytosol | 6.3.1.2 | - | -
rxn03194: (S)-2-Aceto-2-hydroxybutanoate pyruvate-lyase (carboxylating) | 2-Oxobutyrate + 2-Hydroxyethyl-ThPP -> TPP + 2-Aceto-2-hydroxybutanoate | cytosol | 2.2.1.6 | - | -
rxn04676: D-xylulose-5-phosphate:thiamin diphosphate | TPP + D-Xylulose5-phosphate <-> Glyceraldehyde3-phosphate + 2-(1,2-Dihydroxyethyl)-TPP | cytosol | 2.2.1.1, 2.2.1.3 | - | -
rxn04678: D-Sedoheptulose-7-phosphate:thiamin diphosphate | TPP + Sedoheptulose7-phosphate <-> ribose-5-phosphate + 2-(1,2-Dihydroxyethyl)-TPP | cytosol | 2.2.1.1 | - | -
rxn01346: CTP:Sedoheptulose 7-phosphate 1-phosphotransferase | CTP + Sedoheptulose7-phosphate -> CDP + Sedoheptulose 1,7-bisphosphate | cytosol | 2.7.1.11 | - | -
rxn01892: CTP:N-acylneuraminate cytidylyltransferase | CTP + N-Acylneuraminate -> PPi + CMP-N-acylneuraminate | cytosol | 2.7.7.43 | - | -
rxn08306: CDP-diacylglycerol synthetase (n-C12:0) | CTP + 1,2-didodecanoyl-sn-glycerol 3-phosphate <-> PPi + CDP-1,2-didodecanoylglycerol | cytosol | 2.7.7.41 | - | -
rxn09108: Phosphatidylglycerol synthase (n-C12:0) | Glycerol-3-phosphate + CDP-1,2-didodecanoylglycerol <-> CMP + Phosphatidylglycerophosphate didodecanoyl | cytosol | 2.7.8.5 | - | -
rxn08307: CDP-diacylglycerol synthetase (n-C14:0) | CTP + 1,2-ditetradecanoyl-sn-glycerol 3-phosphate <-> PPi + CDP-1,2-ditetradecanoylglycerol | cytosol | 2.7.7.41 | - | -
rxn09109: Phosphatidylglycerol synthase (n-C14:0) | Glycerol-3-phosphate + CDP-1,2-ditetradecanoylglycerol <-> CMP + Phosphatidylglycerophosphate ditetradecanoyl | cytosol | 2.7.8.5 | - | -
rxn08308: CDP-diacylglycerol synthetase (n-C14:1) | CTP + 1,2-ditetradec-7-enoyl-sn-glycerol 3-phosphate <-> PPi + CDP-1,2-ditetradec-7-enoylglycerol | cytosol | 2.7.7.41 | - | -
rxn09110: Phosphatidylglycerol synthase (n-C14:1) | Glycerol-3-phosphate + CDP-1,2-ditetradec-7-enoylglycerol <-> CMP + Phosphatidylglycerophosphate ditetradec-7-enoyl | cytosol | 2.7.8.5 | - | -
rxn08309: CDP-diacylglycerol synthetase (n-C16:0) | CTP + 1,2-dihexadecanoyl-sn-glycerol 3-phosphate <-> PPi + CDP-1,2-dihexadecanoylglycerol | cytosol | 2.7.7.41 | - | -
rxn09111: Phosphatidylglycerol synthase (n-C16:0) | Glycerol-3-phosphate + CDP-1,2-dihexadecanoylglycerol -> CMP + Phosphatidylglycerophosphate dihexadecanoyl | cytosol | 2.7.8.5 | - | -
rxn08310: CDP-diacylglycerol synthetase (n-C16:1) | CTP + 1,2-dihexadec-9-enoyl-sn-glycerol 3-phosphate <-> PPi + CDP-1,2-dihexadec-9-enoylglycerol | cytosol | 2.7.7.41 | - | -
rxn09112: Phosphatidylglycerol synthase (n-C16:1) | Glycerol-3-phosphate + CDP-1,2-dihexadec-9-enoylglycerol <-> CMP + Phosphatidylglycerophosphate dihexadec-9-enoyl | cytosol | 2.7.8.5 | - | -
rxn08311: CDP-diacylglycerol synthetase (n-C18:0) | CTP + 1,2-dioctadecanoyl-sn-glycerol 3-phosphate <-> PPi + CDP-1,2-dioctadecanoylglycerol | cytosol | 2.7.7.41 | - | -
rxn09113: Phosphatidylglycerol synthase (n-C18:0) | Glycerol-3-phosphate + CDP-1,2-dioctadecanoylglycerol <-> CMP + Phosphatidylglycerophosphate dioctadecanoyl | cytosol | 2.7.8.5 | - | -
rxn08312: CDP-diacylglycerol synthetase (n-C18:1) | CTP + 1,2-dioctadec-11-enoyl-sn-glycerol 3-phosphate <-> PPi + CDP-1,2-dioctadec-11-enoylglycerol | cytosol | 2.7.7.41 | - | -
rxn09114: Phosphatidylglycerol synthase (n-C18:1) | Glycerol-3-phosphate + CDP-1,2-dioctadec-11-enoylglycerol <-> CMP + Phosphatidylglycerophosphate dioctadec-11-enoyl | cytosol | 2.7.8.5 | - | -
rxn09237: ribonucleoside-triphosphate reductase (CTP) (flavodoxin) | CTP + flavodoxin (reduced) <-> H2O + dCTP + flavodoxin (oxidized) | cytosol | - | - | -
rxn08519: flavodoxin reductase (NADPH) | NADPH + H+ + flavodoxin (oxidized) <-> NADP + flavodoxin (reduced) | cytosol | 1.18.1.2 | - | -
rxn09235: ribonucleoside-triphosphate reductase (ATP) (flavodoxin) | ATP + flavodoxin (reduced) <-> H2O + dATP + flavodoxin (oxidized) | cytosol | - | - | -
rxn90003 | H+ + dATP + 3-Phosphoglycerate <-> dADP + 1,3-Bisphospho-D-glycerate | cytosol | 2.7.2.3 | - | -
rxn90002 | H+ + 3-Phosphoglycerate + dGTP <-> 1,3-Bisphospho-D-glycerate + dGDP | cytosol | 2.7.2.3 | - | -
rxn10003: phosphopantothenate-cysteine ligase | CTP + L-Cysteine + 4-phosphopantothenate -> Phosphate + H+ + CDP + (R)-4'-Phosphopantothenoyl-L-cysteine | cytosol | 6.3.2.5 | - | -
rxn10220: isoheptadecanoyl-phosphatidate cytidylyltransferase | CTP + 1,2-diisoheptadecanoyl-sn-glycerol 3-phosphate <-> PPi + CDP-1,2-diisoheptadecanoylglycerol | cytosol | 2.7.7.41 | - | -
rxn10259: isoheptadecanoyl-CDPdiacylglycerol:sn-glycerol-3-phosphate 3-phosphatidyltransferase | Glycerol-3-phosphate + CDP-1,2-diisoheptadecanoylglycerol -> CMP + Diisoheptadecanoylphosphatidylglycerophosphate | cytosol | 2.7.8.5 | - | -
rxn10221: anteisoheptadecanoyl-phosphatidate cytidylyltransferase | CTP + 1,2-dianteisoheptadecanoyl-sn-glycerol 3-phosphate <-> PPi + CDP-1,2-dianteisoheptadecanoylglycerol | cytosol | 2.7.7.41 | - | -
rxn10260: anteisoheptadecanoyl-CDPdiacylglycerol:sn-glycerol-3-phosphate 3-phosphatidyltransferase | Glycerol-3-phosphate + CDP-1,2-dianteisoheptadecanoylglycerol -> CMP + Dianteisoheptadecanoylphosphatidylglycerophosphate | cytosol | 2.7.8.5 | - | -
rxn10222: isotetradecanoyl-phosphatidate cytidylyltransferase | CTP + 1,2-diisotetradecanoyl-sn-glycerol 3-phosphate <-> PPi + CDP-1,2-diisotetradecanoylglycerol | cytosol | 2.7.7.41 | - | -
rxn10261: isotetradecanoyl-CDPdiacylglycerol:sn-glycerol-3-phosphate 3-phosphatidyltransferase | Glycerol-3-phosphate + CDP-1,2-diisotetradecanoylglycerol -> CMP + Diisotetradecanoylphosphatidylglycerophosphate | cytosol | 2.7.8.5 | - | -
rxn10223: isopentadecanoyl-phosphatidate cytidylyltransferase | CTP + 1,2-diisopentadecanoyl-sn-glycerol 3-phosphate <-> PPi + CDP-1,2-diisopentadecanoylglycerol | cytosol | 2.7.7.41 | - | -
rxn10262: isopentadecanoyl-CDPdiacylglycerol:sn-glycerol-3-phosphate 3-phosphatidyltransferase | Glycerol-3-phosphate + CDP-1,2-diisopentadecanoylglycerol -> CMP + Diisopentadecanoylphosphatidylglycerophosphate | cytosol | 2.7.8.5 | - | -
rxn10224: anteisopentadecanoyl-phosphatidate cytidylyltransferase | CTP + 1,2-dianteisopentadecanoyl-sn-glycerol 3-phosphate <-> PPi + CDP-1,2-dianteisopentadecanoylglycerol | cytosol | 2.7.7.41 | - | -
rxn10263: anteisopentadecanoyl-CDPdiacylglycerol:sn-glycerol-3-phosphate 3-phosphatidyltransferase | Glycerol-3-phosphate + CDP-1,2-dianteisopentadecanoylglycerol -> CMP + Dianteisopentadecanoylphosphatidylglycerophosphate | cytosol | 2.7.8.5 | - | -
rxn10225: isohexadecanoyl-phosphatidate cytidylyltransferase | CTP + 1,2-diisohexadecanoyl-sn-glycerol 3-phosphate <-> PPi + CDP-1,2-diisohexadecanoylglycerol | cytosol | 2.7.7.41 | - | -
rxn10264: isohexadecanoyl-CDPdiacylglycerol:sn-glycerol-3-phosphate 3-phosphatidyltransferase | Glycerol-3-phosphate + CDP-1,2-diisohexadecanoylglycerol -> CMP + Diisohexadecanoylphosphatidylglycerophosphate | cytosol | 2.7.8.5 | - | -
rxn00558: D-Glucose-6-phosphate ketol-isomerase | D-glucose-6-phosphate <-> D-fructose-6-phosphate | cytosol | 5.3.1.9 | - | -
rxn00585: trans-1,2-dihydrobenzene-1,2-diol:NADP+ oxidoreductase | NADP + trans-1,2-Dihydrobenzene-1,2-diol -> NADPH + H+ + Catechol | cytosol | 1.3.1.20 | - | -
rxn00622: Glycerophosphodiester glycerophosphohydrolase | H2O + Glycerophosphodiester -> Alcohol + Glycerol-3-phosphate | cytosol | 3.1.4.46 | - | -
rxn05269: G3POA_BS | Glycerol-3-phosphate + 0.1 Palmitoyl-CoA + 0.03 strcoa + 0.03 Myristoyl-CoA + 0.07 fa11coa + 0.17 fa12coa + 0.01 fa1coa + 0.2 fa3coa + 0.34 fa4coa + 0.05 fa6coa <-> CoA + 0.01 1ag3p_BS | cytosol | 2.3.1.15 | - | -
rxn10410: glycerol-3-phosphate O-acyltransferase | Glycerol-3-phosphate + 0.1 Palmitoyl-CoA + 0.03 strcoa + 0.03 Myristoyl-CoA + 0.07 Iso-C17:0 CoA + 0.17 Anteiso-C17:0 CoA + 0.01 Iso-C14:0 CoA + 0.2 Iso-C15:0 CoA + 0.34 Anteiso-C15:0 CoA + 0.05 Iso-C16:0 CoA <-> CoA + 0.01 1ag3p_BS | cytosol | 2.3.1.15 | - | -
rxn08546: glycerol-3-phosphate acyltransferase (C12:0) | Glycerol-3-phosphate + Dodecanoyl-ACP -> ACP + 1-dodecanoyl-sn-glycerol 3-phosphate | cytosol | 2.3.1.15 | - | -
rxn05457: tetradecanoyl-ACP:[acyl-carrier-protein] transferase | CoA + Myristoyl-ACP <-> Myristoyl-CoA + ACP | cytosol | 2.3.1.1 | - | -
rxn10203: myristoyl-glycerol-3-phosphate O-acyltransferase | Glycerol-3-phosphate + Myristoyl-CoA -> CoA + 1-tetradecanoyl-sn-glycerol 3-phosphate | cytosol | 2.3.1.15 | - | -
rxn08084: 1-tetradecanoyl-sn-glycerol 3-phosphate O-acyltransferase (n-C14:0) | Myristoyl-ACP + 1-tetradecanoyl-sn-glycerol 3-phosphate -> ACP + 1,2-ditetradecanoyl-sn-glycerol 3-phosphate | cytosol | 2.3.1.51 | - | -
rxn08085: 1-tetradec-7-enoyl-sn-glycerol 3-phosphate O-acyltransferase (n-C14:1) | Tetradecenoyl-ACP + 1-tetradec-7-enoyl-sn-glycerol 3-phosphate <-> ACP + 1,2-ditetradec-7-enoyl-sn-glycerol 3-phosphate | cytosol | 2.3.1.51 | - | -
rxn08089: 1-octadec-7-enoyl-sn-glycerol 3-phosphate O-acyltransferase (n-C18:1) | Octadecenoyl-ACP + 1-octadec-11-enoyl-sn-glycerol 3-phosphate <-> ACP + 1,2-dioctadec-11-enoyl-sn-glycerol 3-phosphate | cytosol | 2.3.1.51 | - | -
rxn08548: glycerol-3-phosphate acyltransferase (C14:1) | Glycerol-3-phosphate + Tetradecenoyl-ACP <-> ACP + 1-tetradec-7-enoyl-sn-glycerol 3-phosphate | cytosol | 2.3.1.15 | - | -
rxn08552: glycerol-3-phosphate acyltransferase (C18:1) | Glycerol-3-phosphate + Octadecenoyl-ACP <-> ACP + 1-octadec-11-enoyl-sn-glycerol 3-phosphate | cytosol | 2.3.1.15 | - | -
rxn08802: Lysophospholipase L1 (2-acylglycerophosphotidate, n-C18:1) (periplasm) | H2O + 1-octadec-11-enoyl-sn-glycerol 3-phosphate -> H+ + Glycerol-3-phosphate + octadecenoate | cytosol | 3.1.1.5 | - | -
rxn08547: glycerol-3-phosphate acyltransferase (C14:0) | Glycerol-3-phosphate + Myristoyl-ACP -> ACP + 1-tetradecanoyl-sn-glycerol 3-phosphate | cytosol | 2.3.1.15 | - | -
rxn08797: Lysophospholipase L1 (2-acylglycerophosphotidate, n-C14:0) (periplasm) | H2O + 1-tetradecanoyl-sn-glycerol 3-phosphate -> H+ + Glycerol-3-phosphate + Myristic acid | cytosol | 3.1.1.5 | - | -
rxn08549: glycerol-3-phosphate acyltransferase (C16:0) | Glycerol-3-phosphate + Palmitoyl-ACP -> ACP + 1-hexadecanoyl-sn-glycerol 3-phosphate | cytosol | 2.3.1.15 | - | -
rxn08086: 1-hexadecanoyl-sn-glycerol 3-phosphate O-acyltransferase (n-C16:0) | Palmitoyl-ACP + 1-hexadecanoyl-sn-glycerol 3-phosphate -> ACP + 1,2-dihexadecanoyl-sn-glycerol 3-phosphate | cytosol | 2.3.1.51 | - | -
rxn08799: Lysophospholipase L1 (2-acylglycerophosphotidate, n-C16:0) (periplasm) | H2O + 1-hexadecanoyl-sn-glycerol 3-phosphate -> H+ + Glycerol-3-phosphate + Palmitate | cytosol | 3.1.1.5 | - | -
rxn08550: glycerol-3-phosphate acyltransferase (C16:1) | Glycerol-3-phosphate + Hexadecenoyl-ACP -> ACP + 1-hexadec-9-enoyl-sn-glycerol 3-phosphate | cytosol | 2.3.1.15 | - | -
rxn08087: 1-hexadec-7-enoyl-sn-glycerol 3-phosphate O-acyltransferase (n-C16:1) | Hexadecenoyl-ACP + 1-hexadec-9-enoyl-sn-glycerol 3-phosphate -> ACP + 1,2-dihexadec-9-enoyl-sn-glycerol 3-phosphate | cytosol | 2.3.1.51 | - | -
rxn08800: Lysophospholipase L1 (2-acylglycerophosphotidate, n-C16:1) (periplasm) | H2O + 1-hexadec-9-enoyl-sn-glycerol 3-phosphate -> H+ + Glycerol-3-phosphate + hexadecenoate | cytosol | 3.1.1.5 | - | -
rxn08551: glycerol-3-phosphate acyltransferase (C18:0) | Glycerol-3-phosphate + Octadecanoyl-ACP -> ACP + 1-octadecanoyl-sn-glycerol 3-phosphate | cytosol | 2.3.1.15 | - | -
rxn08088: 1-octadecanoyl-sn-glycerol 3-phosphate O-acyltransferase (n-C18:0) | Octadecanoyl-ACP + 1-octadecanoyl-sn-glycerol 3-phosphate -> ACP + 1,2-dioctadecanoyl-sn-glycerol 3-phosphate | cytosol | 2.3.1.51 | - | -
rxn08801: Lysophospholipase L1 (2-acylglycerophosphotidate, n-C18:0) (periplasm) | H2O + 1-octadecanoyl-sn-glycerol 3-phosphate -> H+ + Glycerol-3-phosphate + ocdca | cytosol | 3.1.1.5 | - | -
rxn10202: palmitoyl-glycerol-3-phosphate O-acyltransferase | Glycerol-3-phosphate + Palmitoyl-CoA -> CoA + 1-hexadecanoyl-sn-glycerol 3-phosphate | cytosol | 2.3.1.15 | - | -
rxn10211: palmitoyl-1-acylglycerol-3-phosphate O-acyltransferase | Palmitoyl-CoA + 1-hexadecanoyl-sn-glycerol 3-phosphate -> CoA + 1,2-dihexadecanoyl-sn-glycerol 3-phosphate | cytosol | 2.3.1.51 | - | -
rxn10205: isoheptadecanoyl-glycerol-3-phosphate O-acyltransferase | Glycerol-3-phosphate + fa11coa -> CoA + 1-isoheptadecanoyl-sn-glycerol 3-phosphate | cytosol | 2.3.1.15 | - | -
rxn10214: isoheptadecanoyl-1-acylglycerol-3-phosphate O-acyltransferase | fa11coa + 1-isoheptadecanoyl-sn-glycerol 3-phosphate -> CoA + 1,2-diisoheptadecanoyl-sn-glycerol 3-phosphate | cytosol | 2.3.1.51 | - | -
rxn10206: anteisoheptadecanoyl-glycerol-3-phosphate O-acyltransferase | Glycerol-3-phosphate + fa12coa -> CoA + 1-anteisoheptadecanoyl-sn-glycerol 3-phosphate | cytosol | 2.3.1.15 | - | -
rxn10215: anteisoheptadecanoyl-1-acylglycerol-3-phosphate O-acyltransferase | fa12coa + 1-anteisoheptadecanoyl-sn-glycerol 3-phosphate -> CoA + 1,2-dianteisoheptadecanoyl-sn-glycerol 3-phosphate | cytosol | 2.3.1.51 | - | -
rxn10207: isotetradecanoyl-glycerol-3-phosphate O-acyltransferase | Glycerol-3-phosphate + fa1coa -> CoA + 1-isotetradecanoyl-sn-glycerol 3-phosphate | cytosol | 2.3.1.15 | - | -
rxn10216: isotetradecanoyl-1-acylglycerol-3-phosphate O-acyltransferase | fa1coa + 1-isotetradecanoyl-sn-glycerol 3-phosphate -> CoA + 1,2-diisotetradecanoyl-sn-glycerol 3-phosphate | cytosol | 2.3.1.51 | - | -
rxn10208: isopentadecanoyl-glycerol-3-phosphate O-acyltransferase | Glycerol-3-phosphate + fa3coa -> CoA + 1-isopentadecanoyl-sn-glycerol 3-phosphate | cytosol | 2.3.1.15 | - | -
rxn10217: isopentadecanoyl-1-acylglycerol-3-phosphate O-acyltransferase | fa3coa + 1-isopentadecanoyl-sn-glycerol 3-phosphate -> CoA + 1,2-diisopentadecanoyl-sn-glycerol 3-phosphate | cytosol | 2.3.1.51 | - | -
rxn10209: anteisopentadecanoyl-glycerol-3-phosphate O-acyltransferase | Glycerol-3-phosphate + fa4coa -> CoA + 1-anteisopentadecanoyl-sn-glycerol 3-phosphate | cytosol | 2.3.1.15 | - | -
rxn10218: anteisopentadecanoyl-1-acylglycerol-3-phosphate O-acyltransferase | fa4coa + 1-anteisopentadecanoyl-sn-glycerol 3-phosphate -> CoA + 1,2-dianteisopentadecanoyl-sn-glycerol 3-phosphate | cytosol | 2.3.1.51 | - | -
rxn10210: isohexadecanoyl-glycerol-3-phosphate O-acyltransferase | Glycerol-3-phosphate + fa6coa -> CoA + 1-isohexadecanoyl-sn-glycerol 3-phosphate | cytosol | 2.3.1.15 | - | -
rxn10219: isohexadecanoyl-1-acylglycerol-3-phosphate O-acyltransferase | fa6coa + 1-isohexadecanoyl-sn-glycerol 3-phosphate -> CoA + 1,2-diisohexadecanoyl-sn-glycerol 3-phosphate | cytosol | 2.3.1.51 | - | -
rxn08454: fatty-acid-CoA ligase (octadecanoate transport via vectoral Co-A coupling) | ATP + CoA + H+ + ocdca -> PPi + AMP + strcoa | cytosol | 6.2.1.3 | - | -
rxn10213: stearoyl-1-acylglycerol-3-phosphate O-acyltransferase | strcoa + 1-octadecanoyl-sn-glycerol 3-phosphate -> CoA + 1,2-dioctadecanoyl-sn-glycerol 3-phosphate | cytosol | 2.3.1.51 | - | -
rxn08453: fatty-acid-CoA ligase (hexadecenoate transport via vectoral Co-A coupling) | ATP + CoA + H+ + hexadecenoate -> PPi + AMP + Hexadecenoyl-CoA | cytosol | 6.2.1.3 | - | -
rxn10212: myristoyl-1-acylglycerol-3-phosphate O-acyltransferase | Myristoyl-CoA + 1-tetradecanoyl-sn-glycerol 3-phosphate -> CoA + 1,2-ditetradecanoyl-sn-glycerol 3-phosphate | cytosol | 2.3.1.51 | - | -
rxn08455: fatty-acid-CoA ligase (octadecenoate transport via vectoral Co-A coupling) | ATP + CoA + H+ + octadecenoate -> PPi + AMP + Octadecenoyl-CoA | cytosol | 6.2.1.3 | - | -
rxn08798: Lysophospholipase L1 (2-acylglycerophosphotidate, n-C14:1) (periplasm) | H2O + 1-tetradec-7-enoyl-sn-glycerol 3-phosphate -> H+ + Glycerol-3-phosphate + tetradecenoate | cytosol | 3.1.1.5 | - | -
rxn08451: fatty-acid-CoA ligase (tetradecenoate transport via vectoral Co-A coupling) | ATP + CoA + H+ + tetradecenoate -> PPi + AMP + Tetradecenoyl-CoA | cytosol | 6.2.1.3 | - | -
rxn08083: 1-tetradecanoyl-sn-glycerol 3-phosphate O-acyltransferase (n-C12:0) | Dodecanoyl-ACP + 1-dodecanoyl-sn-glycerol 3-phosphate -> ACP + 1,2-didodecanoyl-sn-glycerol 3-phosphate | cytosol | 2.3.1.51 | - | -
rxn08796: Lysophospholipase L1 (2-acylglycerophosphotidate, n-C12:0) (periplasm) | H2O + 1-dodecanoyl-sn-glycerol 3-phosphate -> H+ + Glycerol-3-phosphate + ddca | cytosol | 3.1.1.5 | - | -
rxn08449: fatty-acid-CoA ligase (dodecanoate transport via vectoral Co-A coupling) | ATP + CoA + H+ + ddca -> PPi + AMP + Lauroyl-CoA | cytosol | 6.2.1.3 | - | -
rxn00743: Glycerone phosphate phosphohydrolase (alkaline optimum) | H2O + Glycerone-phosphate -> Phosphate + H+ + Glycerone | cytosol | 3.1.3.1 | - | -
rxn00889: sn-Glycero-3-phospho-1-inositol glycerophosphohydrolase | H2O + sn-glycero-3-Phospho-1-inositol -> Glycerol-3-phosphate + L-Inositol | cytosol | 3.1.4.44, 3.1.4.46 | - | -
rxn00955: S-(5-deoxy-D-ribos-5-yl)-L-homocysteine homocysteine-lyase | H2O + S-Ribosylhomocysteine -> D-Ribose + Homocysteine | cytosol | 4.4.1.21 | - | -
rxn01683: N-D-ribosylpurine ribohydrolase | H2O + Nebularine <-> D-Ribose + Purine | cytosol | 3.2.2.1 | - | -
rxn01684: Purine nucleoside:orthophosphate ribosyltransferase | Phosphate + H+ + Nebularine <-> Purine + Ribose 1-phosphate | cytosol | 2.4.2.1 | - | -
rxn01650: Pyrimidine-nucleoside:orthophosphate alpha-D-ribosyltransferase | Phosphate + N-D-Ribosylpyrimidine <-> Pyrimidine + Ribose 1-phosphate | cytosol | 2.4.2.2 | - | -
rxn00973: citrate hydro-lyase | Citrate <-> Isocitrate | cytosol | 4.2.1.3 | - | -
rxn01052: Cellobiose 2-epimerase | CELB <-> D-Glucosyl-D-mannose | cytosol | 5.1.3.11 | - | -
rxn01228: Lactose 6-phosphate galactohydrolase | H2O + Lactose-6-phosphate -> Phosphate + H+ + LACT | cytosol | 3.2.1.23 | - | -
rxn00816: Lactose galactohydrolase | H2O + LACT -> D-Glucose + Galactose | cytosol | 3.2.1.108, 3.2.1.23 | - | -
rxn08129: Amylomaltase (maltohexaose) | Maltose + Maltohexaose <-> D-Glucose + Maltoheptaose | cytosol | 2.4.1.25 | - | -
rxn09502: Glucokinase | ATP + D-Glucose -> ADP + beta-D-Glucose 6-phosphate | cytosol | 2.7.1.2 | - | -
rxn09978: beta-glucosidase (methyl-alpha-D-glucoside) | H2O + alpha-Methyl-D-glucoside <-> D-Glucose + Methanol | cytosol | 3.2.1.21 | - | -
rxn09979: beta-glucosidase | H2O + beta-Methylglucoside <-> D-Glucose + Methanol | cytosol | 3.2.1.21 | - | -
rxn06196: Protein-L-glutamate-O4-methyl-ester acylhydrolase | H2O + Protein glutamate methyl ester <-> H+ + Methanol + Protein glutamate | cytosol | 3.1.1.61 | - | -
rxn06195: S-Adenosyl-L-methionine:protein-L-glutamate O-methyltransferase | S-Adenosyl-L-methionine + Protein glutamate -> S-Adenosyl-homocysteine + Protein glutamate methyl ester | cytosol | 2.1.1.80 | - | -
rxn09557: uroporphyrinogen methyltransferase | 2 S-Adenosyl-L-methionine + UroporphyrinogenIII <-> 2 S-Adenosyl-homocysteine + 4 H+ + Sirohydrochlorin | cytosol | 2.1.1.107 | - | -
rxn12221: sirohydrochlorin ferrochelatase | Fe2+ + Sirohydrochlorin <-> 2 H+ + Siroheme | cytosol | - | - | -
rxn08582: aldose-1-epimerase | beta D-Galactose <-> Galactose | cytosol | 5.1.3.3 | - | -
rxn01321: N-Acyl-O-acetylneuraminate O-acetylesterase | H2O + N-Acetyl-O-acetylneuraminate -> Acetate + H+ + Neu5Ac | cytosol | 3.1.1.53 | - | -
rxn01741: Shikimate:NADP+ 5-oxidoreductase | NADPH + H+ + 5-Dehydroshikimate -> NADP + Shikimate | cytosol | 1.1.1.25 | - | -
rxn01982: 2-Acyl-sn-glycero-3-phosphocholine acylhydrolase | H2O + 3-Lysolecithin -> Carboxylic acid + H+ + Glycerophosphocholine | cytosol | 3.1.1.5 | - | -
rxn02023: (R)-10-Hydroxystearate 10-hydro-lyase | H2O + Oleate -> (R)-10-Hydroxystearate | cytosol | 4.2.1.53 | - | -
rxn02187: 2-Acetolactate methylmutase | 2-Oxo-3-hydroxyisovalerate -> ALCTT | cytosol | 5.4.99.3, 1.1.1.86 | - | -
rxn02195: 3'-Ribonucleotide phosphohydrolase | H2O + 3'-Ribonucleotide -> Phosphate + H+ + Ribonucleoside | cytosol | 3.1.3.6 | - | -
rxn02454: Nucleoside-2',3'-cyclic-phosphate 3'-nucleotidohydrolase | H2O + 2',3'-Cyclic nucleotide -> Nucleoside 3'-phosphate | cytosol | 3.1.4.16 | - | -
rxn02581: Galactosylglycerol galactohydrolase | H2O + Galactosylglycerol -> Glycerol + Galactose | cytosol | 3.2.1.23 | - | -
rxn02822: Digalactosylceramide galactohydrolase | H2O + Digalactosylceramide -> Galactose + Cerebroside | cytosol | 3.2.1.22 | - | -
rxn02875: N-Acetylmuramoyl-Ala amidohydrolase | H2O + N-Acetylmuramoyl-Ala <-> L-Alanine + N-Acetyl-D-muramoate | cytosol | 3.5.1.28 | - | -
rxn14346: N-Acetylmuramoyl-Ala amidohydrolase | H2O + N-Acetylmuramoyl-Ala <-> L-Alanine + N-Acetylmuramate | cytosol | 3.5.1.28 | - | -
rxn02922: Trihexosylceramide N-acetylhexosaminohydrolase | H2O + Globoside -> N-Acetyl-D-chondrosamine + Trihexosylceramide | cytosol | 3.2.1.52 | - | -
rxn02936: 3-Phospho-D-erythronate hydro-lyase | 3-Phospho-D-erythronate <-> H2O + Phosphoenol-4-deoxy-3-tetrulosonate | cytosol | 4.2.1.11 | - | -
rxn03102: 1-(1-Alkenyl)-sn-glycero-3-phosphocholine acylhydrolase | H2O + 1-Alkenylglycerophosphocholine -> H+ + Glycerophosphocholine + Alkenate | cytosol | 3.1.1.5 | - | -
rxn03264: ATP:L-methione S-adenosyltransferase | H2O + ATP + Selenomethionine <-> Phosphate + PPi + Se-Adenosylselenomethionine | cytosol | 2.5.1.6 | - | -
rxn03282 | NAD + 5beta-Cholestane-3alpha,7alpha,26-triol <-> NADH + H+ + 3alpha,7alpha-Dihydroxy-5beta-cholestan-26-al | cytosol | 1.1.1.1 | - | -
rxn03387: Bilirubin beta-diglucuronide glucuronosohydrolase | 2 H2O + 4 H+ + Bilirubin-bisglucuronoside -> 2 Glucuronate + D-Urobilinogen | cytosol | 3.2.1.31 | - | -
rxn11641: Bilirubin beta-diglucuronide glucuronosohydrolase | 2 H2O + 6 H+ + Bilirubin-bisglucuronoside + Donor <-> 2 Glucuronate + D-Urobilinogen + Oxidized donor | cytosol | 1.-.-.-, 3.2.1.31 | - | -
rxn03409: Undecaprenyl-diphospho-N-acetylmuramoyl-(N-acetylglucosamine)- | ATP + NH3 + Undecaprenyl-diphospho-N-acetylmuramoyl--N-acetylglucosamine-L-ala-D-glu-meso-2-6-diaminopimeloyl-D-ala-D-ala -> ADP + Phosphate + H+ + Undecaprenyl-diphospho-N-acetylmuramoyl-(N-acetylglucosamine)-L-alanyl-D-glutaminyl-meso-2,6-diaminopimeloyl-D-alanyl-D-alanine | cytosol | 6.3.1.2 | - | -
rxn03462: Gal-beta1->3GalNAc-beta1->4Gal-beta1->4Glc-beta1->1'Cer | H2O + GA1 -> Galactose + GA2 | cytosol | 3.2.1.23 | - | -
rxn02495: beta-D-Galactosyl-1,4-beta-D-glucosylceramide | H2O + GA2 -> N-Acetyl-D-chondrosamine + LacCer | cytosol | 3.2.1.52 | - | -